A KEGG organism pathway
Organism: Dehalobacter sp. CP (Prokaryotes > Bacteria > Clostridia > Dehalobacter)
Derived from the reference map by orthology, which does not show that the pathway is active here.
Only part of this genome's gene assignments is listed here.

## Reaction sequence 1
Step 1: UMP <=> UDP. ATP + UMP <=> ADP + UDP (R00158, EC 2.7.4.22). Catalysed by uridylate kinase: pyrH (AAH944_04825).
Step 2: UDP <=> UTP. ATP + UDP <=> ADP + UTP (R00156, EC 2.7.4.6). Catalysed by nucleoside-diphosphate kinase: ndk (AAH944_00670).
Step 3: UTP => CTP. ATP + UTP + Ammonia <=> ADP + Orthophosphate + CTP (R00571, EC 6.3.4.2). Catalysed by CTP synthase: AAH944_14085. Alternatively: ATP + UTP + L-Glutamine + H2O <=> ADP + Orthophosphate + CTP + L-Glutamate (R00573, EC 6.3.4.2). Catalysed by CTP synthase: AAH944_14085.
Step 4: CTP <=> CDP. ATP + CDP <=> ADP + CTP (R00570, EC 2.7.4.6). Catalysed by nucleoside-diphosphate kinase: ndk.

## Reaction sequence 2 (genes listed for only part of it)
Step 1: UDP => dUDP. Reaction R02018.
Step 2: dUDP <=> dUTP. ATP + dUDP <=> ADP + dUTP (R02331, EC 2.7.4.6). Catalysed by nucleoside-diphosphate kinase: ndk.
Step 3: dUTP => dUMP. dUTP + H2O <=> dUMP + Diphosphate (R02100, EC 3.6.1.23). Catalysed by dUTP diphosphatase: dut (AAH944_04945).
Step 4: dUMP => dTMP. Reaction R02101 or R06613.
Step 5: dTMP => dTDP. ATP + dTMP <=> ADP + dTDP (R02094, EC 2.7.4.9). Catalysed by dTMP kinase: tmk (AAH944_08105).
Step 6: dTDP <=> dTTP. ATP + dTDP <=> ADP + dTTP (R02093, EC 2.7.4.6). Catalysed by nucleoside-diphosphate kinase: ndk.

## Further reactions
* L-Glutamine => Carbamoyl phosphate. 2 ATP + L-Glutamine + HCO3- + H2O <=> 2 ADP + Orthophosphate + L-Glutamate + Carbamoyl phosphate (R00575, EC 6.3.5.5). Catalysed by carbamoyl-phosphate synthase large subunit: carB (AAH944_04060), carB (AAH944_10775), carB (AAH944_10865).
* Orotate + 5-Phospho-alpha-D-ribose 1-diphosphate <=> Orotidine 5'-phosphate. Orotidine 5'-phosphate + Diphosphate <=> Orotate + 5-Phospho-alpha-D-ribose 1-diphosphate (R01870, EC 2.4.2.10). Catalysed by orotate phosphoribosyltransferase: pyrE (AAH944_04090).
* Orotidine 5'-phosphate => UMP. Orotidine 5'-phosphate <=> UMP + CO2 (R00965, EC 4.1.1.23). Catalysed by orotidine-5'-phosphate decarboxylase: pyrF (AAH944_04075).
* Uracil => UMP. UMP + Diphosphate <=> Uracil + 5-Phospho-alpha-D-ribose 1-diphosphate (R00966, EC 2.4.2.9). Catalysed by pyrimidine operon attenuation protein / uracil phosphoribosyltransferase: pyrR (AAH944_04035).
* UMP => Uridine. UMP + H2O <=> Uridine + Orthophosphate (R00963, EC 3.1.3.5). Catalysed by 5'/3'-nucleotidase: surE (AAH944_07990).
* dUMP => dUDP. ATP + dUMP <=> ADP + dUDP (R02098, EC 2.7.4.9). Catalysed by dTMP kinase: tmk.
* dUMP => Deoxyuridine. dUMP + H2O <=> Deoxyuridine + Orthophosphate (R02102, EC 3.1.3.5). Catalysed by 5'/3'-nucleotidase: surE.
* dTMP => Thymidine. dTMP + H2O <=> Thymidine + Orthophosphate (R01569, EC 3.1.3.5). Catalysed by 5'/3'-nucleotidase: surE.
* CMP => Cytidine. CMP + H2O <=> Cytidine + Orthophosphate (R00511, EC 3.1.3.5). Catalysed by 5'/3'-nucleotidase: surE.
* CMP <=> CDP. ATP + CMP <=> ADP + CDP (R00512, EC 2.7.4.25). Catalysed by CMP/dCMP kinase: cmk (AAH944_08900).
* dCDP <=> dCTP. ATP + dCDP <=> ADP + dCTP (R02326, EC 2.7.4.6). Catalysed by nucleoside-diphosphate kinase: ndk.
* dCMP => Deoxycytidine. dCMP + H2O <=> Deoxycytidine + Orthophosphate (R01664, EC 3.1.3.5). Catalysed by 5'/3'-nucleotidase: surE.
* dCMP <=> dCDP. ATP + dCMP <=> ADP + dCDP (R01665, EC 2.7.4.25). Catalysed by CMP/dCMP kinase: cmk.
* 2'-Deoxy-5-hydroxymethylcytidine-5'-diphosphate => 2'-Deoxy-5-hydroxymethylcytidine-5'-triphosphate. 2'-Deoxy-5-hydroxymethylcytidine-5'-diphosphate + ATP <=> 2'-Deoxy-5-hydroxymethylcytidine-5'-triphosphate + ADP (R00139, EC 2.7.4.6). Catalysed by nucleoside-diphosphate kinase: ndk.
* Deoxycytidine => Deoxyuridine. Deoxycytidine + H2O <=> Deoxyuridine + Ammonia (R02485, EC 3.5.4.5). Catalysed by cytidine deaminase: cdd (AAH944_12090).
* Cytidine => Uridine. Cytidine + H2O <=> Uridine + Ammonia (R01878, EC 3.5.4.5). Catalysed by cytidine deaminase: cdd.
* 3'-UMP => Uridine. 3'-UMP + H2O <=> Uridine + Orthophosphate (R01877, EC 3.1.3.6). Catalysed by 5'/3'-nucleotidase: surE.
* 3'-CMP => Cytidine. 3'-CMP + H2O <=> Cytidine + Orthophosphate (R02370, EC 3.1.3.6). Catalysed by 5'/3'-nucleotidase: surE.

The pathway described above: Pyrimidine metabolism - Dehalobacter sp. CP
KEGG pathway deha00240
Class: Metabolism > Nucleotide metabolism

## Modules complete in this genome
* Pyrimidine ribonucleotide biosynthesis, UMP => UDP/UTP,CDP/CTP (M00052)
